SRR9205696.asm1 (Gibbons-Lab/2021_microbiome_course_data): Stickland Reaction
Organism: an organism or community that the file does not name
3 reactions and 2 genes.
The model file names no subsystems; reactions are grouped by the subsystem or pathway that their identifiers have in BiGG, VMH, KEGG or MetaCyc, so a group may be only a fragment of its pathway.

reaction | equation | compartment | EC | gene rule | PMID
Branched-chain-amino-acid transaminase | (S)-3-Methyl-2-oxopentanoate + L-Glutamate <=> 2-Oxoglutarate + L-Isoleucine | cytosol | - | k141_44_104 | -
OIVD2E | (S)-3-Methyl-2-oxopentanoate + CoA + 4 H+ + NAD+ => CO2 + 2-methylbutanoyl-CoA + NADH | cytosol | - | - | -
VOR2bE | 3-Methyl-2-oxobutanoate + CoA + Oxidized ferredoxin => CO2 + Reduced ferredoxin + H+ + Isobutyryl-CoA | cytosol | - | k141_58_155 | -

Genes: k141_44_104, k141_58_155